Cardiolipin Biosynthesis CL(10:0/13:0/i-18:0/21:0) (SMP0177370)

Organism: Homo sapiens
Category: Metabolic

Description
Cardiolipin (CL) is an important component of the inner mitochondrial membrane where it constitutes about 20% of the total lipid composition. It is essential for the optimal function of numerous enzymes that are involved in mitochondrial energy metabolism (Wikipedia). Cardiolipin biosynthesis occurs mainly in the mitochondria, but there also exists an alternative synthesis route for CDP-diacylglycerol that takes place in the endoplasmic reticulum. This second route may supplement this pathway. All membrane-localized enzymes are coloured dark green in the image. First, dihydroxyacetone phosphate (or glycerone phosphate) from glycolysis is used by the cytosolic enzyme glycerol-3-phosphate dehydrogenase [NAD(+)] to synthesize sn-glycerol 3-phosphate. Second, the mitochondrial outer membrane enzyme glycerol-3-phosphate acyltransferase esterifies an acyl-group to the sn-1 position of sn-glycerol 3-phosphate to form 1-acyl-sn-glycerol 3-phosphate (lysophosphatidic acid or LPA). Third, the enzyme 1-acyl-sn-glycerol-3-phosphate acyltransferase converts LPA into phosphatidic acid (PA or 1,2-diacyl-sn-glycerol 3-phosphate) by esterifying an acyl-group to the sn-2 position of the glycerol backbone. PA is then transferred to the inner mitochondrial membrane to continue cardiolipin synthesis. Fourth, magnesium-dependent phosphatidate cytidylyltransferase catalyzes the conversion of PA into CDP-diacylglycerol. Fifth, CDP-diacylglycerol--glycerol-3-phosphate 3-phosphatidyltransferase synthesizes phosphatidylglycerophosphate (PGP). Sixth, phosphatidylglycerophosphatase and protein-tyrosine phosphatase dephosphorylates PGP to form phosphatidylglycerol (PG). Last, cardiolipin synthase catalyzes the synthesis of cardiolipin by transferring a phosphatidyl group from a second CDP-diacylglycerol to PG. It requires a divalent metal cation cofactor.

References
PMID 16678169, PMID 21173190, PMID 22409430, PMID 18238778, PMID 24549054, PMID 7772607, PMID 14702039, PMID 17974005